AGORA2 Blautia nov ERR2221270: Plant polysaccharide degradation
Organism: Blautia nov ERR2221270
5 reactions and 5 genes.

1. a-galactosidase (stachyose) (STYSGH), EC 3.2.1.22
   H2O + Stachyose <=> D-Galactose + Raffinose  (cytosol)
   Genes: ERR2221270.contigs.RAST.CDS.2421 or ERR2221270.contigs.RAST.CDS.2524
   MetaNetX MNXR35877

2. Raffinose galactohydrolase (RAFGH), EC 3.2.1.22
   H2O + Raffinose => D-Galactose + Sucrose  (cytosol)
   Genes: ERR2221270.contigs.RAST.CDS.2421 or ERR2221270.contigs.RAST.CDS.2524
   MetaNetX MNXR32322

3. sucrose hydrolyzing enzyme (SUCR), EC 3.2.1.26
   H2O + Sucrose => D-Fructose + D-glucose  (cytosol)
   Genes: ERR2221270.contigs.RAST.CDS.1615
   MetaNetX MNXR93687

4. raffinose hydrolyzing enzyme (RAFH), EC 3.2.1.26
   H2O + Raffinose => D-Fructose + Melibiose  (cytosol)
   Genes: ERR2221270.contigs.RAST.CDS.550 or ERR2221270.contigs.RAST.CDS.1761
   MetaNetX MNXR84097

5. a-galactosidase (melibiose) (GALS3), EC 3.2.1.22
   H2O + Melibiose => D-Galactose + D-glucose  (cytosol)
   Genes: ERR2221270.contigs.RAST.CDS.2524 or ERR2221270.contigs.RAST.CDS.2421
   MetaNetX MNXR93706

Genes: ERR2221270.contigs.RAST.CDS.2524, ERR2221270.contigs.RAST.CDS.2421, ERR2221270.contigs.RAST.CDS.550, ERR2221270.contigs.RAST.CDS.1761, ERR2221270.contigs.RAST.CDS.1615